AGORA 1.03 Propionibacterium acnes KPA171202: Galactose metabolism
Organism: Propionibacterium acnes KPA171202
7 reactions and 7 genes.

1. 2-dehydro-3-deoxy-6-phosphogalactonate aldolase (DDPGALA), EC 4.1.2.21, 4.1.2.55
   2-Dehydro-3-deoxy-D-galactonate 6-phosphate <=> Glyceraldehyde 3-phosphate + pyruvate  (cytosol)
   Genes: g.580.peg.1191

2. Tagatose-bisphosphate aldolase (TGBPA), EC 4.1.2.40
   D-Tagatose 1,6-biphosphate <=> Dihydroxyacetone phosphate + Glyceraldehyde 3-phosphate  (cytosol)

3. b-galactosidase (LACZ), EC 3.2.1.108, 3.2.1.23
   H2O + Lactose => D-Galactose + D-glucose  (cytosol)
   Genes: ((g.580.peg.721)) or ((g.580.peg.721))

4. Galactokinase (GALK)
   ATP + D-Galactose => ADP + (2R,3R,4S,5R,6R)-3,4,5-trihydroxy-6-(hydroxymethyl)oxan-2-yl phosphate + H+  (cytosol)
   Genes: g.580.peg.1005 or g.580.peg.1800

5. UDPglucose-Hexose-1-Phosphate Uridylyltransferase (UGLT), EC 2.7.7.12
   (2R,3R,4S,5R,6R)-3,4,5-trihydroxy-6-(hydroxymethyl)oxan-2-yl phosphate + UDPglucose <=> D-Glucose 1-phosphate + UDP-D-galactose(2-)  (cytosol)

6. UTP-Glucose-1-Phosphate Uridylyltransferase (GALU)
   D-Glucose 1-phosphate + H+ + UTP <=> Diphosphate + UDPglucose  (cytosol)
   Genes: g.580.peg.1099 or g.580.peg.1340

7. UDPglucose 4-Epimerase (UDPG4E), EC 5.1.3.2
   UDPglucose <=> UDP-D-galactose(2-)  (cytosol)
   Genes: g.580.peg.2273